Cell wall biosynthesis in Coprococcus nov ERR1022278
Subsystem of AGORA2 Coprococcus nov ERR1022278, a genome-scale metabolic model of Coprococcus nov ERR1022278, version 2.01. It holds 37 reactions and 19 genes.

1. CDP-glycerol polyglycerophosphate glycerophosphotransferase (CDPGLYCGPT)
   N-Acetyl-beta-D-mannosaminyl-1,4-N-acetyl-D- glucosaminyldiphosphoundecaprenol + 45 CDPglycerol ⇌ 45 CMP + 45 H+ + Prenol-45n teichoic acid  (cytosol)
   Genes: unknown gene and ERR1022278.contigs.RAST.CDS.1713

2. D-alanine-polyphosphoribitol ligase (ALAPGPL)
   45 D-alanine + 45 ATP + Prenol-45n teichoic acid → 45 AMP + 45 H2O + 45 Diphosphate + Prenol-45n teichoic acid-alanine substituted  (cytosol)

3. Teichoic acid D-alanine substituted export (TECAAE)
   Peptidoglycan polymer (n-1 subunits) + Prenol-45n teichoic acid-alanine substituted ⇌ glycerol teichoic acid (n=45), linked, D-ala substituted + Undecaprenyl phosphate  (cytosol)
   Genes: unknown gene and (ERR1022278.contigs.RAST.CDS.693 or ERR1022278.contigs.RAST.CDS.2190)

4. UDP-N-acetylglucosamine:undecaprenylphosphate N-acetylglucosamine -1-phosphate transferase (ACGAMT), EC 2.7.8.33
   UDP-N-acetyl-alpha-D-glucosamine(2-) + Undecaprenyl phosphate → UMP + Undecaprenyl diphospho N-acetyl-glucosamine  (cytosol)

5. Minor teichoic acid synthesis (n=30) (TECA4S)
   H2O + 30 UDP-N-acetyl-D-galactosamine(2-) + 30 UDPglucose ⇌ minor teichoic acid (acetylgalactosamine glucose phosphate, n=30) + 30 UDP + 30 UMP  (cytosol)

6. phospho-N-acetylmuramoyl-pentapeptide-transferase (gamma-glutamate) (PAPPT2), EC 2.7.8.13
   UDP-N-acetylmuramoyl-L-alanyl-gamma-D-glutamyl-L-lysyl-D-alanyl-D-alanine + Undecaprenyl phosphate → Undecaprenyl-diphospho-N-acetylmuramoyl-L-alanyl-gamma-D-glutamyl-L-lysyl-D-alanyl-D-alanine + UMP  (cytosol)
   Genes: ERR1022278.contigs.RAST.CDS.2385

7. UDP-N-acetylglucosamine-N-acetylmuramyl-(pentapeptide)pyrophosphoryl-undecaprenol N-acetylglucosamine transferase (UAGPT2), EC 2.4.1.227
   Undecaprenyl-diphospho-N-acetylmuramoyl-L-alanyl-gamma-D-glutamyl-L-lysyl-D-alanyl-D-alanine + UDP-N-acetyl-alpha-D-glucosamine(2-) → H+ + Undecaprenyl-diphospho-N-acetylmuramoyl-(N-acetylglucosamine)-L-alanyl-gamma-D-glutamyl-L-lysyl-D-alanyl-D-alanine + UDP  (cytosol)
   Genes: ERR1022278.contigs.RAST.CDS.1620

8. glutamine synthetase (uaaGgla) (GLNSP2), EC 6.3.1.2
   ATP + Ammonium + Undecaprenyl-diphospho-N-acetylmuramoyl-(N-acetylglucosamine)-L-alanyl-gamma-D-glutamyl-L-lysyl-D-alanyl-D-alanine → ADP + H+ + phosphate + Undecaprenyl-diphospho-N-acetylmuramoyl-(N-acetylglucosamine)-L-alanyl-D-isoglutaminyl-L-lysyl-D-alanyl-D-alanine  (cytosol)
   Genes: ERR1022278.contigs.RAST.CDS.654

9. phospho-N-acetylmuramoyl-pentapeptide-transferase (meso-2,6-diaminopimelate) (PAPPT3), EC 2.7.8.13
   Undecaprenyl phosphate + UDP-N-acetylmuramoyl-L-alanyl-D-glutamyl-meso-2,6-diaminopimeloyl-D-alanyl-D-alanine → Undecaprenyl-diphospho-N-acetylmuramoyl-L-alanyl-D-glutamyl-meso-2,6-diaminopimeloyl-D-alanyl-D-alanine + UMP  (cytosol)
   Genes: ERR1022278.contigs.RAST.CDS.2385

10. UDP-N-acetylglucosamine-N-acetylmuramyl-(pentapeptide)pyrophosphoryl-undecaprenol N-acetylglucosamine transferase (UAGPT3), EC 2.4.1.227
   UDP-N-acetyl-alpha-D-glucosamine(2-) + Undecaprenyl-diphospho-N-acetylmuramoyl-L-alanyl-D-glutamyl-meso-2,6-diaminopimeloyl-D-alanyl-D-alanine → H+ + Undecaprenyl-diphospho-N-acetylmuramoyl-(N-acetylglucosamine)-L-ala-D-glu-meso-2,6-diaminopimeloyl-D-ala-D-ala + UDP  (cytosol)
   Genes: ERR1022278.contigs.RAST.CDS.1620

11. glutamine synthetase (uaagmda) (GLNSP3), EC 6.3.1.2
   ATP + Ammonium + Undecaprenyl-diphospho-N-acetylmuramoyl-(N-acetylglucosamine)-L-ala-D-glu-meso-2,6-diaminopimeloyl-D-ala-D-ala → ADP + H+ + phosphate + Undecaprenyl-diphospho-N-acetylmuramoyl-(N-acetylglucosamine)-L-alanyl-D-glutaminyl-meso-2,6-diaminopimeloyl-D-alanyl-D-alanine  (cytosol)
   Genes: ERR1022278.contigs.RAST.CDS.654

12. Peptidoglycan subunit synthesis (PEPGLY)
   Peptidoglycan polymer (n-1 subunits) + H+ + Undecaprenyl-diphospho-N-acetylmuramoyl-(N-acetylglucosamine)-L-ala-D-glu-meso-2,6-diaminopimeloyl-D-ala-D-ala → Peptidoglycan polymer (n subunits) + CO2 + Undecaprenyl diphosphate  (cytosol)
   Genes: ERR1022278.contigs.RAST.CDS.2414

13. undecaprenyl-diphosphatase (UDCPDP), EC 3.6.1.27
   H2O + Undecaprenyl diphosphate → H+ + phosphate + Undecaprenyl phosphate  (cytosol)
   Genes: ERR1022278.contigs.RAST.CDS.2168

14. Teichoic acid glucose substituted export (TECAGE)
   Peptidoglycan polymer (n-1 subunits) + Prenol-45n teichoic acid-glucose substituted ⇌ glycerol teichoic acid (n=45), linked, glucose substituted + Undecaprenyl phosphate  (cytosol)
   Genes: unknown gene and (ERR1022278.contigs.RAST.CDS.693 or ERR1022278.contigs.RAST.CDS.2190)

15. Teichoic acid unsubstituted export (TECAUE)
   Peptidoglycan polymer (n-1 subunits) + Prenol-45n teichoic acid ⇌ glycerol teichoic acid (n=45), linked, unsubstituted + Undecaprenyl phosphate  (cytosol)
   Genes: unknown gene and (ERR1022278.contigs.RAST.CDS.693 or ERR1022278.contigs.RAST.CDS.2190)

16. Polyglycerol-phosphate alpha-glucosyltransferase (PGPGT)
   Prenol-45n teichoic acid + 45 UDPglucose ⇌ 45 H+ + Prenol-45n teichoic acid-glucose substituted + 45 UDP  (cytosol)

17. glucosamine-1-phosphate N-acetyltransferase (G1PACT), EC 2.3.1.157
   Acetyl-CoA + D-Glucosamine 1-phosphate → N-Acetyl-D-glucosamine 1-phosphate + CoA + H+  (cytosol)
   Genes: ERR1022278.contigs.RAST.CDS.134 and (ERR1022278.contigs.RAST.CDS.134 or ERR1022278.contigs.RAST.CDS.624)

18. glutamine synthetase (uaaAgld) (GLNSP1), EC 6.3.1.2
   ATP + Ammonium + Undecaprenyl-diphospho-N-acetylmuramoyl-(N-acetylglucosamine)-L-alanyl-D-glutamyl-L-lysyl-D-alanyl-D-alanine → ADP + H+ + phosphate + Undecaprenyl-diphospho-N-acetylmuramoyl-(N-acetylglucosamine)-L-alanyl-D-glutaminyl-L-lysyl-D-alanyl-D-alanine  (cytosol)
   Genes: ERR1022278.contigs.RAST.CDS.654

19. Hexadecanoyl(palmitoyl)-glycerol-3-phosphate O-acyltransferase (HDG3PACT)
   Glycerol 3-phosphate + fa6coa,Iso-C16:0 CoA Isohexadecanoyl-CoA ⇌ 1-hexadecanoyl-sn-glycerol 3-phosphate + CoA  (cytosol)
   Genes: ERR1022278.contigs.RAST.CDS.2020 and ERR1022278.contigs.RAST.CDS.2058

20. phosphoglucosamine mutase (PGAMT), EC 5.4.2.10
   D-Glucosamine 1-phosphate ⇌ D-Glucosamine 6-phosphate  (cytosol)
   Genes: ERR1022278.contigs.RAST.CDS.783 or ERR1022278.contigs.RAST.CDS.1569

21. Stearoyl-glycerol-3-phosphate O-acyltransferase (SGAT)
   Glycerol 3-phosphate + Stearoyl-CoA (n-C18:0CoA) → 1-octadecanoyl-sn-glycerol 3-phosphate + CoA  (cytosol)
   Genes: ERR1022278.contigs.RAST.CDS.2020 and ERR1022278.contigs.RAST.CDS.2058

22. Tetradecanoyl-CoA(myristoyl)-glycerol-3-phosphate O-acyltransferase (TDG3PACT)
   Glycerol 3-phosphate + Tetradecanoyl-CoA (n-C14:0CoA) ⇌ 1-tetradecanoyl-sn-glycerol 3-phosphate + CoA  (cytosol)
   Genes: ERR1022278.contigs.RAST.CDS.2058 and ERR1022278.contigs.RAST.CDS.2020

23. myristoyl-lipoteichoic acid synthesis (n=24), linked, unsubstituted (TECA1S140), EC 2.7.8.12
   24 CDPglycerol + Diglucosyl-1,2 dimyristoylglycerol ⇌ 24 CMP + 24 H+ + Myristoyllipoteichoic acid (n=24), linked, unsubstituted  (cytosol)
   Genes: ERR1022278.contigs.RAST.CDS.1713

24. palmitoyl-lipoteichoic acid synthesis (n=24), linked, unsubstituted (TECA1S160), EC 2.7.8.12
   24 CDPglycerol + Diglucosyl-1,2 dipalmitoylglycerol ⇌ 24 CMP + 24 H+ + Palmitoyllipoteichoic acid (n=24), linked, unsubstituted  (cytosol)
   Genes: ERR1022278.contigs.RAST.CDS.1713

25. stearoyl-lipoteichoic acid synthesis (n=24), linked, unsubstituted (TECA1S180), EC 2.7.8.12
   24 CDPglycerol + Diglucosyl-1,2 distearoylglycerol ⇌ 24 CMP + 24 H+ + Stearoyllipoteichoic acid (n=24), linked, unsubstituted  (cytosol)
   Genes: ERR1022278.contigs.RAST.CDS.1713

26. anteisopentadecanoyl-lipoteichoic acid synthesis (n=24), linked, unsubstituted (TECA1SAI15), EC 2.7.8.12
   24 CDPglycerol + Diglucosyl-1,2 dianteisopentadecanoylglycerol ⇌ Anteisopentadecanoyllipoteichoic acid (n=24), linked, unsubstituted + 24 CMP + 24 H+  (cytosol)
   Genes: ERR1022278.contigs.RAST.CDS.1713

27. anteisoheptadecanoyl-lipoteichoic acid synthesis (n=24), linked, unsubstituted (TECA1SAI17), EC 2.7.8.12
   24 CDPglycerol + Diglucosyl-1,2 dianteisoheptadecanoylglycerol ⇌ Anteisoheptadecanoyllipoteichoic acid (n=24), linked, unsubstituted + 24 CMP + 24 H+  (cytosol)
   Genes: ERR1022278.contigs.RAST.CDS.1713

28. isotetradecanoyl-lipoteichoic acid synthesis (n=24), linked, unsubstituted (TECA1SI14), EC 2.7.8.12
   24 CDPglycerol + Diglucosyl-1,2 diisotetradecanoylglycerol ⇌ 24 CMP + 24 H+ + Isotetradecanoyllipoteichoic acid (n=24), linked, unsubstituted  (cytosol)
   Genes: ERR1022278.contigs.RAST.CDS.1713

29. isopentadecanoyl-lipoteichoic acid synthesis (n=24), linked, unsubstituted (TECA1SI15), EC 2.7.8.12
   24 CDPglycerol + Diglucosyl-1,2 diisopentadecanoylglycerol ⇌ 24 CMP + 24 H+ + Isopentadecanoyllipoteichoic acid (n=24), linked, unsubstituted  (cytosol)
   Genes: ERR1022278.contigs.RAST.CDS.1713

30. isohexadecanoyl-lipoteichoic acid synthesis (n=24), linked, unsubstituted (TECA1SI16), EC 2.7.8.12
   24 CDPglycerol + Diglucosyl-1,2 diisohexadecanoylglycerol ⇌ 24 CMP + 24 H+ + Isohexadecanoyllipoteichoic acid (n=24), linked, unsubstituted  (cytosol)
   Genes: ERR1022278.contigs.RAST.CDS.1713

31. isoheptadecanoyl-lipoteichoic acid synthesis (n=24), linked, unsubstituted (TECA1SI17), EC 2.7.8.12
   24 CDPglycerol + Diglucosyl-1,2 diisoheptadecanoylglycerol ⇌ 24 CMP + 24 H+ + Isoheptadecanoyllipoteichoic acid (n=24), linked, unsubstituted  (cytosol)
   Genes: ERR1022278.contigs.RAST.CDS.1713

32. UDP-N-acetylenolpyruvoylglucosamine reductase (UAPGR), EC 1.1.1.158
   H+ + NADPH + UDP-N-acetyl-3-O-(1-carboxyvinyl)-D-glucosamine → NADP+ + UDP-N-acetylmuramate  (cytosol)
   Genes: ERR1022278.contigs.RAST.CDS.760

33. UDP-N-acetylmuramoyl-L-alanine synthetase (UAMAS), EC 6.3.2.8
   L-alanine + ATP + UDP-N-acetylmuramate → ADP + H+ + phosphate + UDP-N-acetylmuramoyl-L-alanine  (cytosol)
   Genes: ERR1022278.contigs.RAST.CDS.1694

34. UDP-N-acetylmuramoyl-L-alanyl-D-glutamate synthetase (UAMAGS), EC 6.3.2.9
   ATP + D-Glutamate + UDP-N-acetylmuramoyl-L-alanine → ADP + H+ + phosphate + UDP-N-acetylmuramoyl-L-alanyl-D-glutamate  (cytosol)
   Genes: ERR1022278.contigs.RAST.CDS.2386

35. UDP-N-acetylmuramoyl-L-alanyl-D-glutamyl-meso-2,6-diaminopimelate synthetase (UAAGDS), EC 6.3.2.13
   meso-2,6-Diaminoheptanedioate + ATP + UDP-N-acetylmuramoyl-L-alanyl-D-glutamate → ADP + H+ + phosphate + UDP-N-acetylmuramoyl-L-alanyl-D-gamma-glutamyl-meso-2,6-diaminopimelate  (cytosol)
   Genes: ERR1022278.contigs.RAST.CDS.2311

36. UDP-N-acetylmuramoyl-L-alanyl-D-glutamyl-meso-2,6-diaminopimeloyl-D-alanyl-D-alanine synthetase (UGMDDS), EC 6.3.2.15
   D-Alanyl-D-alanine + ATP + UDP-N-acetylmuramoyl-L-alanyl-D-gamma-glutamyl-meso-2,6-diaminopimelate → ADP + H+ + phosphate + UDP-N-acetylmuramoyl-L-alanyl-D-glutamyl-meso-2,6-diaminopimeloyl-D-alanyl-D-alanine  (cytosol)

37. Undecaprenyl diphosphate synthase (UDCPDPS), EC 2.5.1.31
   Farnesyl diphosphate + 8 Isopentenyl diphosphate → 8 Diphosphate + Undecaprenyl diphosphate  (cytosol)
   Genes: ERR1022278.contigs.RAST.CDS.2292